One subsystem of Path2Models BMID000000140518, a genome-scale metabolic model of Escherichia coli O8 (strain IAI1): 47 reactions and 84 genes.
The model assigns no subsystems; reactions are grouped by the KEGG pathway of their KEGG reaction, so a group may be only a fragment of its pathway. Arrows are two-way because the pipeline did not curate directions.

- H(+) + GDP-4-dehydro-6-deoxy-alpha-D-mannose(2-) + NADPH <=> GDP-beta-L-fucose(2-) + NADP(+) in the intracellular. GDP-L-fucose:NADP+ 4-oxidoreductase (3,5-epimerizing) (EC 1.1.1.271), encoded by ECIAI1_2127 or MetaCyc_GJ84_2152_MONOMER.
- H(+) + UDP-N-acetyl-3-O-(1-carboxylatovinyl)-alpha-D-glucosamine + NADPH <=> NADP(+) + UDP-N-acetyl-alpha-D-muramate in the intracellular. UDP-N-acetylmuramate:NADP+ oxidoreductase (EC 1.1.1.158), encoded by ECIAI1_4189 or MetaCyc_GJ84_4201_MONOMER.
- H(+) + NADH(2-) + UDP-N-acetyl-3-O-(1-carboxylatovinyl)-alpha-D-glucosamine <=> UDP-N-acetyl-alpha-D-muramate + NAD(+) in the intracellular. UDP-N-acetylmuramate:NADP+ oxidoreductase (EC 1.1.1.158), encoded by ECIAI1_4189.
- H2O + UDP-D-glucose(2-) + 2 NAD(+) <=> 3 H(+) + 2 NADH(2-) + UDP-alpha-D-glucuronate(3-) in the intracellular. UDP-glucose:NAD+ 6-oxidoreductase (EC 1.1.1.22), encoded by ECIAI1_2108 or MetaCyc_GJ84_2134_MONOMER.
- H2O + 2 NAD(+) + UDP-N-acetyl-alpha-D-mannosamine <=> 3 H(+) + 2 NADH(2-) + UDP-N-acetyl-alpha-D-mannosaminouronate in the intracellular. UDP-N-acetyl-D-mannosamine:NAD+ 1-oxidoreductase (EC 1.1.1.336), encoded by ECIAI1_3974.
- NAD(+) + UDP-alpha-D-glucuronate(3-) <=> NADH(2-) + CO(2) + UDP-beta-L-threo-pentopyranos-4-ulose(2-) in the intracellular. R07658 (EC 1.1.1.305), encoded by ECIAI1_2331 or MetaCyc_GJ84_2357_MONOMER.
- H(+) + UDP-alpha-D-glucuronate(3-) <=> CO(2) + UDP-alpha-D-xylose in the intracellular. UDP-D-glucuronate carboxy-lyase (UDP-D-xylose-forming) (EC 4.1.1.35), encoded by MetaCyc_GJ84_2357_MONOMER.
- UDP-4-amino-4-deoxy-beta-L-arabinose + 2-oxoglutarate <=> UDP-beta-L-threo-pentopyranos-4-ulose(2-) + L-glutamate in the intracellular. R07659 (EC 2.6.1.87), encoded by ECIAI1_2329 or MetaCyc_GJ84_2355_MONOMER.
- L-glutamine zwitterion + beta-D-fructofuranose 6-phosphate(2-) <=> 2-ammonio-2-deoxy-D-glucopyranose 6-phosphate(1-) + L-glutamate in the intracellular. L-glutamine:D-fructose-6-phosphate isomerase (deaminating) (EC 2.6.1.16), encoded by ECIAI1_3913 or ECIAI1_0656 or ECIAI1_1157 or MetaCyc_GJ84_3941_MONOMER.
- H2O + 2-ammonio-2-deoxy-D-glucopyranose 6-phosphate(1-) <=> NH4(+) + beta-D-fructofuranose 6-phosphate(2-) in the intracellular. D-glucosamine-6-phosphate aminohydrolase (ketol isomerizing) (EC 3.5.99.6), encoded by ECIAI1_0656 or ECIAI1_1157 or ECIAI1_3913 or MetaCyc_GJ84_660_MONOMER.
- beta-D-fructofuranose 6-phosphate(2-) <=> alpha-D-glucose 6-phosphate(2-) in the intracellular. alpha-D-Glucose 6-phosphate ketol-isomerase (EC 5.3.1.9), encoded by ECIAI1_4250 or MetaCyc_GJ84_4261_MONOMER.
- 2 H(+) + alpha-D-glucose 6-phosphate(2-) + Protein histidine <=> D-glucopyranose + Protein N(pi)-phospho-L-histidine in the intracellular. Protein-N(pai)-phosphohistidine:sugar N(pai)-phosphotransferase (EC 2.7.1.69), encoded by ECIAI1_1137 or ECIAI1_1672 or ECIAI1_2475.
- 2 H(+) + D-mannopyranose 6-phosphate(2-) + Protein histidine <=> D-mannopyranose + Protein N(pi)-phospho-L-histidine in the intracellular. Protein-N(pai)-phosphohistidine:sugar N(pai)-phosphotransferase (EC 2.7.1.69), encoded by ECIAI1_1886 or ECIAI1_1887 or ECIAI1_1888 or ECIAI1_3064 or ECIAI1_3065 or ECIAI1_3066 or ECIAI1_3067.
- 2 H(+) + N-acetyl-beta-muramate 6-phosphate + Protein histidine <=> N-acetylmuramate + Protein N(pi)-phospho-L-histidine in the intracellular. Protein-N(pai)-phosphohistidine:sugar N(pai)-phosphotransferase (EC 2.7.1.69), encoded by ECIAI1_2475 or ECIAI1_2486.
- 2 H(+) + N-acetyl-D-glucosamine 6-phosphate + Protein histidine <=> N-acetyl-D-glucosamine + Protein N(pi)-phospho-L-histidine in the intracellular. Protein-N(pai)-phosphohistidine:sugar N(pai)-phosphotransferase (EC 2.7.1.69), encoded by ECIAI1_0657.
- H(+) + N-acetyl-D-glucosamine 6-phosphate + ADP <=> N-acetyl-D-glucosamine + ATP in the intracellular. D-Mannitol:NAD+ 2-oxidoreductase (EC 2.7.1.59), encoded by ECIAI1_1156.
- N,N'-diacetylchitobiose + H2O <=> 2 N-acetyl-D-glucosamine in the intracellular. chitobiose N-acetylglucosaminohydrolase (EC 3.2.1.52), encoded by ECIAI1_1144 or MetaCyc_GJ84_1157_MONOMER.
- H(+) + D-mannopyranose 6-phosphate(2-) + ADP <=> D-mannopyranose + ATP in the intracellular. ATP:D-mannose 6-phosphotransferase (EC 2.7.1.1, 2.7.1.7), encoded by ECIAI1_1886 or ECIAI1_1887 or ECIAI1_1888 or ECIAI1_3064 or ECIAI1_3065 or ECIAI1_3066 or ECIAI1_3067.
- alpha-D-glucose 6-phosphate(2-) <=> alpha-D-glucose 1-phosphate(2-) in the intracellular. alpha-D-Glucose 1-phosphate 1,6-phosphomutase (EC 5.4.2.10, 5.4.2.2, 5.4.2.5, 5.4.2.6, 5.4.2.8), encoded by ECIAI1_0667 or MetaCyc_GJ84_671_MONOMER.
- H(+) + diphosphate(3-) + UDP-D-glucose(2-) <=> H(+) + UTP (3-) + alpha-D-glucose 1-phosphate(2-) in the intracellular. UTP:alpha-D-glucose-1-phosphate uridylyltransferase (EC 2.7.7.9), encoded by ECIAI1_1256 or ECIAI1_2116 or MetaCyc_GJ84_2142_MONOMER or MetaCyc_GJ84_1271_MONOMER.
- alpha-D-galactose 1-phosphate(2-) + UDP-D-glucose(2-) <=> alpha-D-glucose 1-phosphate(2-) + UDP-alpha-D-galactose in the intracellular. UDP-glucose:alpha-D-galactose-1-phosphate uridylyltransferase (EC 2.7.7.12), encoded by ECIAI1_0726 or MetaCyc_GJ84_737_MONOMER.
- H(+) + ATP + alpha-D-glucose 1-phosphate(2-) <=> diphosphate(3-) + ADP-D-glucose in the intracellular. ATP:alpha-D-glucose-1-phosphate adenylyltransferase (EC 2.7.7.27), encoded by ECIAI1_3576 or MetaCyc_GJ84_3609_MONOMER.
- H(+) + GTP + alpha-D-mannose 1-phosphate(2-) <=> diphosphate(3-) + GDP-alpha-D-mannose in the intracellular. GTP:alpha-D-mannose-1-phosphate guanylyltransferase (EC 2.7.7.13), encoded by ECIAI1_2104 or ECIAI1_2124 or MetaCyc_GJ84_2130_MONOMER.
- H2O + GDP-4-dehydro-6-deoxy-alpha-D-mannose(2-) <=> GDP-alpha-D-mannose in the intracellular. GDP-mannose 4,6-hydro-lyase (GDP-4-dehydro-6-deoxy-D-mannose-forming) (EC 4.2.1.47), encoded by ECIAI1_2128 or MetaCyc_GJ84_2154_MONOMER.
- H(+) + GDP-alpha-D-mannose + phosphate <=> H(+) + GDP(2-) + alpha-D-mannose 1-phosphate(2-) in the intracellular. GDP:D-mannose-1-phosphate guanylyltransferase (EC 2.7.7.22), encoded by ECIAI1_2104 or ECIAI1_2124 or MetaCyc_GJ84_2130_MONOMER or MetaCyc_GJ84_2150_MONOMER.
- alpha-D-mannose 1-phosphate(2-) <=> D-mannopyranose 6-phosphate(2-) in the intracellular. D-mannose 6-phosphate 1,6-phosphomutase (EC 5.4.2.8), encoded by ECIAI1_2103 or ECIAI1_2123 or MetaCyc_GJ84_2129_MONOMER or MetaCyc_GJ84_2149_MONOMER.
- beta-D-fructofuranose 6-phosphate(2-) <=> D-mannopyranose 6-phosphate(2-) in the intracellular. D-mannose-6-phosphate aldose-ketose-isomerase (EC 5.3.1.8), encoded by ECIAI1_1664 or MetaCyc_GJ84_1682_MONOMER.
- H(+) + diphosphate(3-) + UDP-N-acetyl-alpha-D-glucosamine(2-) <=> H(+) + UTP (3-) + N-acetyl-alpha-D-glucosamine 1-phosphate(2-) in the intracellular. UTP:N-acetyl-alpha-D-glucosamine-1-phosphate uridylyltransferase (EC 2.7.7.23), encoded by ECIAI1_3914 or MetaCyc_GJ84_3942_MONOMER.
- H(+) + CoA + N-acetyl-alpha-D-glucosamine 1-phosphate(2-) <=> acetyl-CoA(4-) + alpha-D-glucosamine 1-phosphate(1-) in the intracellular. Acetyl-CoA:D-glucosamine-1-phosphate N-acetyltransferase (EC 2.3.1.157), encoded by ECIAI1_3914 or MetaCyc_GJ84_3942_MONOMER.
- H(+) + CoA + N-acetyl-D-glucosamine 6-phosphate <=> acetyl-CoA(4-) + 2-ammonio-2-deoxy-D-glucopyranose 6-phosphate(1-) in the intracellular. acetyl-CoA:D-glucosamine-6-phosphate N-acetyltransferase (EC 2.3.1.4), encoded by ECIAI1_0655.
- H2O + N-acetyl-D-glucosamine 6-phosphate <=> acetate + 2-ammonio-2-deoxy-D-glucopyranose 6-phosphate(1-) in the intracellular. N-Acetyl-D-glucosamine-6-phosphate amidohydrolase (EC 3.5.1.25), encoded by ECIAI1_0655 or MetaCyc_GJ84_659_MONOMER or MetaCyc_GJ84_3322_MONOMER.
- alpha-D-glucosamine 1-phosphate(1-) <=> 2-ammonio-2-deoxy-D-glucopyranose 6-phosphate(1-) in the intracellular. D-Glucosamine 1-phosphate 1,6-phosphomutase (EC 5.4.2.10, 5.4.2.2), encoded by ECIAI1_3324 or MetaCyc_GJ84_3364_MONOMER.
- H(+) + diphosphate(3-) + UDP-alpha-D-galactose <=> H(+) + UTP (3-) + alpha-D-galactose 1-phosphate(2-) in the intracellular. UTP:alpha-D-galactose-1-phosphate uridylyltransferase (EC 2.7.7.10), encoded by ECIAI1_0726 or MetaCyc_GJ84_737_MONOMER.
- H(+) + alpha-D-galactose 1-phosphate(2-) + ADP <=> ATP + D-galactopyranose in the intracellular. ATP:D-galactose 1-phosphotransferase (EC 2.7.1.6), encoded by ECIAI1_0725.
- UDP-D-glucose(2-) <=> UDP-alpha-D-galactose in the intracellular. UDP-glucose 4-epimerase (EC 5.1.3.2), encoded by ECIAI1_0727 or ECIAI1_2111 or MetaCyc_GJ84_738_MONOMER or MetaCyc_GJ84_2137_MONOMER.
- H(+) + alpha-D-glucose 6-phosphate(2-) + ADP <=> ATP + alpha-D-glucose in the intracellular. ATP:alpha-D-glucose 6-phosphotransferase (EC 2.7.1.1, 2.7.1.2), encoded by ECIAI1_2454.
- an oligophosphate + alpha-D-glucose <=> an oligophosphate + alpha-D-glucose 6-phosphate(2-) in the intracellular. Polyphosphate:D-glucose 6-phosphotransferase (EC 2.7.1.63), encoded by ECIAI1_2454.
- H(+) + ADP + beta-D-fructofuranose 6-phosphate(2-) <=> beta-D-fructofuranose + ATP in the intracellular. ATP:D-fructose 6-phosphotransferase (EC 2.7.1.1, 2.7.1.4), encoded by ECIAI1_0394 or ECIAI1_2427 or MetaCyc_GJ84_393_MONOMER or MetaCyc_GJ84_2453_MONOMER.
- H2O + UDP-N-acetyl-alpha-D-glucosamine(2-) <=> H(+) + UDP + N-acetyl-alpha-D-mannosamine in the intracellular. UDP-N-acetyl-D-glucosamine 2-epimerase (EC 3.2.1.-, 3.2.1.183, 5.1.3.14), encoded by ECIAI1_3973.
- H(+) + N-acetyl-D-mannosamine-6-phosphate + ADP <=> ATP + N-acetyl-alpha-D-mannosamine in the intracellular. ATP:N-acyl-D-mannosamine 6-phosphotransferase (EC 2.7.1.59, 2.7.1.60), encoded by ECIAI1_3364 or MetaCyc_GJ84_3405_MONOMER.
- pyruvate + N-acetyl-alpha-D-mannosamine <=> N-acetylneuraminate in the intracellular. D-Mannitol:NAD+ 2-oxidoreductase (EC 4.1.3.3), encoded by ECIAI1_3367.
- H(+) + UDP-4-deoxy-4-formamido-beta-L-arabinose + (6S)-5,6,7,8-tetrahydrofolate <=> UDP-4-amino-4-deoxy-beta-L-arabinose + 10-formyltetrahydrofolate(2-) in the intracellular. R07660 (EC 2.1.2.13), encoded by ECIAI1_2331 or MetaCyc_GJ84_2357_MONOMER.
- UDP-4-deoxy-4-formamido-beta-L-arabinose + ditrans,octacis-undecaprenyl phosphate <=> 4-deoxy-4-formamido-alpha-L-arabinopyranosyl di-trans,octa-cis-undecaprenyl phosphate + UDP in the intracellular. UDP-4-deoxy-4-formamido-L-arabinose:undecaprenyl-phosphate 4-deoxy-4-formamido-L-arabinosyltransferase (EC 2.4.2.-, 2.7.8.30, 2.7.8.-), encoded by ECIAI1_2330.
- UDP-N-acetyl-alpha-D-glucosamine(2-) <=> UDP-N-acetyl-alpha-D-mannosamine in the intracellular. UDP-N-acetyl-D-glucosamine 2-epimerase (EC 5.1.3.14), encoded by ECIAI1_3973 or MetaCyc_GJ84_3996_MONOMER.
- UDP-N-acetyl-alpha-D-glucosamine(2-) + phosphoenolpyruvate <=> UDP-N-acetyl-3-O-(1-carboxylatovinyl)-alpha-D-glucosamine + phosphate in the intracellular. Phosphoenolpyruvate:UDP-N-acetyl-D-glucosamine 1-carboxyvinyl-transferase (EC 2.5.1.7), encoded by ECIAI1_3337 or MetaCyc_GJ84_3377_MONOMER.
- N-acetyl-D-glucosamine 6-phosphate <=> N-acetyl-D-mannosamine-6-phosphate in the intracellular. N-Acetyl-D-glucosamine 6-phosphate 2-epimerase (EC 5.1.3.9), encoded by ECIAI1_3365 or MetaCyc_GJ84_3406_MONOMER.
- (R)-lactate + N-acetyl-D-glucosamine 6-phosphate <=> N-acetyl-beta-muramate 6-phosphate + H2O in the intracellular. N-acetylmuramate 6-phosphate hydro-lyase (N-acetyl-D-glucosamine 6-phosphate forming) (EC 4.2.1.126), encoded by ECIAI1_2485 or MetaCyc_GJ84_2515_MONOMER.

Subsystem: Amino sugar and nucleotide sugar metabolism